A KEGG organism pathway
Organism: Burkholderia sp. THE68 (Prokaryotes > Bacteria > Betaproteobacteria > Burkholderia)
Projected from a reference pathway through KEGG orthologs, so not all of it need apply to this organism.
Only part of this genome's gene assignments is listed here.

## Reaction sequence 1
(1) L-Aspartate => 4-Phospho-L-aspartate. ATP + L-Aspartate <=> ADP + 4-Phospho-L-aspartate (R00480, EC 2.7.2.4). Catalysed by aspartate kinase: ask (BTHE68_16040).
(2) 4-Phospho-L-aspartate => L-Aspartate 4-semialdehyde. L-Aspartate 4-semialdehyde + Orthophosphate + NADP+ <=> 4-Phospho-L-aspartate + NADPH + H+ (R02291, EC 1.2.1.11). Catalysed by aspartate-semialdehyde dehydrogenase: asd (BTHE68_27690).
(3) L-Aspartate 4-semialdehyde => (2S,4S)-4-Hydroxy-2,3,4,5-tetrahydrodipicolinate. L-Aspartate 4-semialdehyde + Pyruvate <=> (2S,4S)-4-Hydroxy-2,3,4,5-tetrahydrodipicolinate + H2O (R10147, EC 4.3.3.7). Catalysed by 4-hydroxy-tetrahydrodipicolinate synthase: BTHE68_52900.
(4) (2S,4S)-4-Hydroxy-2,3,4,5-tetrahydrodipicolinate => 2,3,4,5-Tetrahydrodipicolinate. 2,3,4,5-Tetrahydrodipicolinate + NAD+ + H2O <=> (2S,4S)-4-Hydroxy-2,3,4,5-tetrahydrodipicolinate + NADH + H+ (R04198, EC 1.17.1.8). Catalysed by 4-hydroxy-tetrahydrodipicolinate reductase: dapB (BTHE68_20920). Alternatively: 2,3,4,5-Tetrahydrodipicolinate + NADP+ + H2O <=> (2S,4S)-4-Hydroxy-2,3,4,5-tetrahydrodipicolinate + NADPH + H+ (R04199, EC 1.17.1.8). Catalysed by 4-hydroxy-tetrahydrodipicolinate reductase: dapB.
(5) 2,3,4,5-Tetrahydrodipicolinate => N-Succinyl-2-L-amino-6-oxoheptanedioate. Succinyl-CoA + 2,3,4,5-Tetrahydrodipicolinate + H2O <=> CoA + N-Succinyl-2-L-amino-6-oxoheptanedioate (R04365, EC 2.3.1.117). Catalysed by 2,3,4,5-tetrahydropyridine-2,6-dicarboxylate N-succinyltransferase: dapD (BTHE68_10510).
(6) N-Succinyl-2-L-amino-6-oxoheptanedioate <=> N-Succinyl-LL-2,6-diaminoheptanedioate. N-Succinyl-LL-2,6-diaminoheptanedioate + 2-Oxoglutarate <=> N-Succinyl-2-L-amino-6-oxoheptanedioate + L-Glutamate (R04475, EC 2.6.1.17). Catalysed by acetylornithine/N-succinyldiaminopimelate aminotransferase: argD (BTHE68_05650).
(7) N-Succinyl-LL-2,6-diaminoheptanedioate => LL-2,6-Diaminoheptanedioate. N-Succinyl-LL-2,6-diaminoheptanedioate + H2O <=> Succinate + LL-2,6-Diaminoheptanedioate (R02734, EC 3.5.1.18). Catalysed by succinyl-diaminopimelate desuccinylase: dapE (BTHE68_10490).
(8) LL-2,6-Diaminoheptanedioate <=> meso-2,6-Diaminoheptanedioate (R02735, EC 5.1.1.7). Catalysed by diaminopimelate epimerase: dapF (BTHE68_25850).
(9) meso-2,6-Diaminoheptanedioate => L-Lysine. meso-2,6-Diaminoheptanedioate <=> L-Lysine + CO2 (R00451, EC 4.1.1.20). Catalysed by diaminopimelate decarboxylase: lysA (BTHE68_23000).

## Further reactions
  meso-2,6-Diaminoheptanedioate => UDP-N-acetylmuramoyl-L-alanyl-gamma-D-glutamyl-meso-2,6-diaminopimelate. ATP + UDP-N-acetylmuramoyl-L-alanyl-D-glutamate + meso-2,6-Diaminoheptanedioate <=> ADP + Orthophosphate + UDP-N-acetylmuramoyl-L-alanyl-gamma-D-glutamyl-meso-2,6-diaminopimelate (R02788, EC 6.3.2.13). Catalysed by UDP-N-acetylmuramoyl-L-alanyl-D-glutamate--2,6-diaminopimelate ligase: murE (BTHE68_21840).
  UDP-N-acetylmuramoyl-L-alanyl-gamma-D-glutamyl-meso-2,6-diaminopimelate => UDP-N-acetylmuramoyl-L-alanyl-D-glutamyl-6-carboxy-L-lysyl-D-alanyl-D-alanine. ATP + UDP-N-acetylmuramoyl-L-alanyl-gamma-D-glutamyl-meso-2,6-diaminopimelate + D-Alanyl-D-alanine <=> ADP + Orthophosphate + UDP-N-acetylmuramoyl-L-alanyl-D-glutamyl-6-carboxy-L-lysyl-D-alanyl-D-alanine (R04617, EC 6.3.2.10). Catalysed by UDP-N-acetylmuramoyl-tripeptide--D-alanyl-D-alanine ligase: murF (BTHE68_21830).
  L-Homoserine <=> L-Aspartate 4-semialdehyde. L-Homoserine + NAD+ <=> L-Aspartate 4-semialdehyde + NADH + H+ (R01773, EC 1.1.1.3). Catalysed by homoserine dehydrogenase: hom (BTHE68_11940).
  L-Homoserine <=> L-Aspartate 4-semialdehyde. L-Homoserine + NADP+ <=> L-Aspartate 4-semialdehyde + NADPH + H+ (R01775, EC 1.1.1.3). Catalysed by homoserine dehydrogenase: hom.

The pathway described above: Lysine biosynthesis - Burkholderia sp. THE68
KEGG pathway burt00300
Class: Metabolism > Amino acid metabolism

## Modules complete in this genome
  Lysine biosynthesis, succinyl-DAP pathway, aspartate => lysine (M00016)
